One subsystem of blankName (JBiaggi/GECKO), a genome-scale metabolic model of Yarrowia lipolytica CLIB122: 12 reactions and 11 genes.

1. dephospho-CoA kinase
   ATP [mitochondrion] + 3'-dephospho-CoA [mitochondrion] + 2.57974 prot_Q6C296 [cytoplasm] => ADP [mitochondrion] + H+_p+1 [mitochondrion] + CoA [mitochondrion]
   Genes: YALI0F09625g

2. acetohydroxy acid isomeroreductase
   2-acetyllactic acid [mitochondrion] + NADPH [mitochondrion] + H+_p+1 [mitochondrion] + 12.517 prot_Q6CAF8 [cytoplasm] => (R)-2,3-dihydroxy-3-methylbutanoate [mitochondrion] + NADP(+) [mitochondrion]
   Genes: YALI0D03135g

3. 3-methyl-2-oxobutanoate hydroxymethyltransferase
   5,10-methylenetetrahydrofolate [mitochondrion] + H2O [mitochondrion] + 3-methyl-2-oxobutanoate [mitochondrion] + 2.77408 prot_Q6CE35 [cytoplasm] => 2-dehydropantoate [mitochondrion] + THF [mitochondrion]
   Genes: YALI0B18898g

4. ATP:pantothenate 4'-phosphotransferase
   ATP + pantetheine + 0.157847 prot_Q6CAG1 => H+_p+1 + ADP + pantetheine 4'-phosphate  (cytoplasm)
   Genes: YALI0D03069g

5. 2-dehydropantoate 2-reductase
   H+_p+1 + NADPH + 2-dehydropantoate + 0.35014 prot_Q6C0X8 => NADP(+) + (R)-pantoate  (cytoplasm)
   Genes: YALI0F20900g

6. pantothenate synthase
   ATP + beta-alanine + (R)-pantoate + 1.08464 prot_Q6CFK9 => H+_p+1 + diphosphate + (R)-pantothenate + AMP  (cytoplasm)
   Genes: YALI0B06006g

7. pantetheine-phosphate adenylyltransferase
   H+_p+1 + ATP + pantetheine 4'-phosphate + 0.372439 prot_Q6C8I1 => diphosphate + 3'-dephospho-CoA  (cytoplasm)
   Genes: YALI0D19426g

8. dephospho-CoA kinase
   ATP + 3'-dephospho-CoA + 2.57974 prot_Q6C296 => H+_p+1 + ADP + CoA  (cytoplasm)
   Genes: YALI0F09625g

9. phosphopantothenoylcysteine decarboxylase
   H+_p+1 + N-[(R)-4-phosphonopantothenoyl]-L-cysteine + 4.30163 prot_Q6C6T7 + 5.25402 prot_Q6CCV1 => CO2 + pantetheine 4'-phosphate  (cytoplasm)
   Genes: YALI0E06413g and YALI0C06281g

10. pantothenate kinase
   ATP + (R)-pantothenate + 2.85325 prot_Q6C7T7 => H+_p+1 + ADP + (R)-4'-phosphopantothenic acid  (cytoplasm)
   Genes: YALI0D25476g

11. phosphopantothenate-cysteine ligase
   CTP + L-cysteine + (R)-4'-phosphopantothenic acid + 3.66178 prot_Q6CCS2 => H+_p+1 + diphosphate + N-[(R)-4-phosphonopantothenoyl]-L-cysteine + CMP  (cytoplasm)
   Genes: YALI0C06996g

12. ATP:pantothenate 4'-phosphotransferase
   ATP + N-pantothenoylcysteine + 6.87579 prot_Q6C7T7 => H+_p+1 + ADP + N-[(R)-4-phosphonopantothenoyl]-L-cysteine  (cytoplasm)
   Genes: YALI0D25476g

Subsystem: Pantothenate and CoA biosynthesis